Pentose phosphate pathway in Psychrobacter arcticus (strain DSM 17307 / 273-4)
Subsystem of Path2Models BMID000000141707, a genome-scale metabolic model of Psychrobacter arcticus (strain DSM 17307 / 273-4). It holds 20 reactions and 23 genes.
The model assigns no subsystems; reactions are grouped by the KEGG pathway of their KEGG reaction, so a group may be only a fragment of its pathway. Arrows are two-way because the pipeline did not curate directions.

1. D-fructose-1,6-bisphosphate D-glyceraldehyde-3-phosphate-lyase (glycerone-phosphate-forming) (MNXR2184_i), EC 4.1.2.13
   D-fructofuranose 1,6-bisphosphate(4-) ⇌ D-glyceraldehyde 3-phosphate + glycerone phosphate  (intracellular)
   Genes: Psyc_0085 or Psyc_0708 or MetaCyc_GI3A_87_MONOMER or MetaCyc_GI3A_732_MONOMER

2. Sedoheptulose-7-phosphate:D-glyceraldehyde-3-phosphate glycolaldehyde transferase (MNXR56324_i), EC 2.2.1.1
   sedoheptulose 7-phosphate(2-) + D-glyceraldehyde 3-phosphate ⇌ D-xylulose 5-phosphate(2-) + D-ribose 5-phosphate  (intracellular)
   Genes: Psyc_1617 or MetaCyc_GI3A_1659_MONOMER

3. ATP:D-ribose-5-phosphate diphosphotransferase (MNXR55861_i), EC 2.7.6.1
   H(+) + AMP + 5-phosphoribosyl diphosphate ⇌ ATP + D-ribose 5-phosphate  (intracellular)
   Genes: Psyc_0172 or MetaCyc_GI3A_176_MONOMER

4. ATP:D-ribose 5-phosphotransferase (MNXR57089_i), EC 2.7.1.15
   H(+) + ADP + D-ribose 5-phosphate ⇌ ATP + beta-D-ribose  (intracellular)
   Genes: Psyc_1910

5. D-ribose-5-phosphate aldose-ketose-isomerase (MNXR55894_i), EC 5.3.1.20, 5.3.1.6
   D-ribulose 5-phosphate(2-) ⇌ D-ribose 5-phosphate  (intracellular)
   Genes: Psyc_0956 or MetaCyc_GI3A_985_MONOMER

6. D-Ribulose-5-phosphate 3-epimerase (MNXR4653_i), EC 5.1.3.1
   D-xylulose 5-phosphate(2-) ⇌ D-ribulose 5-phosphate(2-)  (intracellular)
   Genes: Psyc_1715 or MetaCyc_GI3A_1758_MONOMER

7. D-Fructose 6-phosphate:D-glyceraldehyde-3-phosphate glycolaldehyde transferase (MNXR35646_i), EC 2.2.1.1
   D-xylulose 5-phosphate(2-) + D-erythrose 4-phosphate(2-) ⇌ D-glyceraldehyde 3-phosphate + beta-D-fructofuranose 6-phosphate(2-)  (intracellular)
   Genes: Psyc_1617 or MetaCyc_GI3A_1659_MONOMER

8. sedoheptulose-7-phosphate:D-glyceraldehyde-3-phosphate glyceronetransferase (MNXR35645_i), EC 2.2.1.2
   D-erythrose 4-phosphate(2-) + beta-D-fructofuranose 6-phosphate(2-) ⇌ sedoheptulose 7-phosphate(2-) + D-glyceraldehyde 3-phosphate  (intracellular)
   Genes: Psyc_1187 or MetaCyc_GI3A_1219_MONOMER

9. D-Fructose-1,6-bisphosphate 1-phosphohydrolase (MNXR39683_i), EC 3.1.3.11
   H2O + D-fructofuranose 1,6-bisphosphate(4-) ⇌ beta-D-fructofuranose 6-phosphate(2-) + phosphate  (intracellular)
   Genes: Psyc_0541 or MetaCyc_GI3A_558_MONOMER

10. alpha-D-Glucose 6-phosphate ketol-isomerase (MNXR35757_i), EC 5.3.1.9
   beta-D-fructofuranose 6-phosphate(2-) ⇌ alpha-D-glucose 6-phosphate(2-)  (intracellular)
   Genes: Psyc_0109 or MetaCyc_GI3A_111_MONOMER

11. alpha-D-Glucose 6-phosphate ketol-isomerase (MNXR6501_i), EC 5.1.3.15, 5.3.1.9
   alpha-D-glucose 6-phosphate(2-) ⇌ beta-D-glucose 6-phosphate(2-)  (intracellular)
   Genes: Psyc_0109

12. ATP:D-fructose-6-phosphate 1-phosphotransferase (MNXR39694_i), EC 2.7.1.11
   H(+) + D-fructofuranose 1,6-bisphosphate(4-) + ADP ⇌ ATP + beta-D-fructofuranose 6-phosphate(2-)  (intracellular)
   Genes: Psyc_0541

13. ADP:D-fructose-6-phosphate 1-phosphotransferase (MNXR39702_i), EC 2.7.1.146
   H(+) + AMP + D-fructofuranose 1,6-bisphosphate(4-) ⇌ ADP + beta-D-fructofuranose 6-phosphate(2-)  (intracellular)
   Genes: Psyc_0541

14. R02750 (MNXR34453_i), EC 2.7.1.15
   H(+) + 2-deoxy-D-ribofuranose 5-phosphate(2-) + ADP ⇌ ATP + Deoxyribose  (intracellular)
   Genes: Psyc_1910

15. D-glucose:ubiquinone oxidoreductase (MNXR36337_i), EC 1.1.5.2
   D-glucono-1,5-lactone + Ubiquinol ⇌ D-glucopyranose + Ubiquinone  (intracellular)
   Genes: Psyc_1237

16. D-glucose:acceptor 1-oxidoreductase (MNXR56635_i), EC 1.1.99.10, 1.1.99.35
   AH2 + D-glucono-1,5-lactone ⇌ D-glucopyranose + an oxidized electron acceptor  (intracellular)
   Genes: Psyc_1237 or MetaCyc_GI3A_2018_MONOMER

17. beta-D-Glucose:NADP+ 1-oxoreductase (MNXR6068_i), EC 1.1.1.119, 1.1.1.47
   H(+) + D-glucono-1,5-lactone + NADPH ⇌ beta-D-glucose + NADP(+)  (intracellular)
   Genes: MetaCyc_GI3A_2018_MONOMER

18. 6-phospho-D-gluconate:NADP+ 2-oxidoreductase (MNXR4191_i), EC 1.1.1.43
   H(+) + 6-phospho-2-dehydro-D-gluconate(3-) + NADPH ⇌ 6-phosphonatooxy-D-gluconate + NADP(+)  (intracellular)
   Genes: MetaCyc_GI3A_380_MONOMER

19. D-Glucono-1,5-lactone lactonohydrolase (MNXR5689_i), EC 3.1.1.17
   H2O + D-glucono-1,5-lactone ⇌ H(+) + D-gluconate  (intracellular)
   Genes: MetaCyc_GI3A_879_MONOMER

20. ATP:2-dehydro-D-gluconate 6-phosphate (MNXR8260_i), EC 2.7.1.13
   H(+) + 6-phospho-2-dehydro-D-gluconate(3-) + ADP ⇌ ATP + 2-dehydro-D-gluconate  (intracellular)

Genes: Psyc_0085, Psyc_0708, MetaCyc_GI3A_87_MONOMER, MetaCyc_GI3A_732_MONOMER, Psyc_0541, MetaCyc_GI3A_558_MONOMER, Psyc_0109, MetaCyc_GI3A_111_MONOMER, Psyc_1910, Psyc_0172, MetaCyc_GI3A_176_MONOMER, Psyc_1617, MetaCyc_GI3A_1659_MONOMER, Psyc_0956, MetaCyc_GI3A_985_MONOMER, Psyc_1715, MetaCyc_GI3A_1758_MONOMER, Psyc_1237, Psyc_1187, MetaCyc_GI3A_1219_MONOMER, MetaCyc_GI3A_2018_MONOMER, MetaCyc_GI3A_879_MONOMER, MetaCyc_GI3A_380_MONOMER